Pathway: Ribosome - Clostridioides difficile 630Derm
KEGG pathway pdf03010
Organism: Clostridioides difficile 630Derm (Prokaryotes > Bacteria > Clostridia > Clostridioides)
Projected from a reference pathway through KEGG orthologs, so not all of it need apply to this organism.
Class: Genetic Information Processing > Translation

Genes
  rpsA (CD630DERM_09860): 30S ribosomal protein S1 [K02945]
  rpsB (CD630DERM_21400): 30S ribosomal protein S2 [K02967]
  rpsC (CD630DERM_00790): 30S ribosomal protein S3 [K02982]
  rpsD (CD630DERM_00970): 30S ribosomal protein S4 [K02986]
  rpsE (CD630DERM_00880): 30S ribosomal protein S5 [K02988]
  rpsF (CD630DERM_36630): 30S ribosomal protein S6 [K02990]
  rpsG (CD630DERM_00690): 30S ribosomal protein S7 [K02992]
  rpsH (CD630DERM_00850): 30S ribosomal protein S8 [K02994]
  rpsI (CD630DERM_01050): 30S ribosomal protein S9 [K02996]
  rpsJ (CD630DERM_00720): 30S ribosomal protein S10 [K02946]
  rpsK (CD630DERM_00960): 30S ribosomal protein S11 [K02948]
  rpsL (CD630DERM_00680): 30S ribosomal protein S12 [K02950]
  rpsM (CD630DERM_00950): 30S ribosomal protein S13 [K02952]
  rpsZ (CD630DERM_00841): 30S ribosomal protein S14 type Z [K02954]
  rpsO (CD630DERM_13160): 30S ribosomal protein S15 [K02956]
  rpsP (CD630DERM_12530): 30S ribosomal protein S16 [K02959]
  rpsQ (CD630DERM_00810): 30S ribosomal protein S17 [K02961]
  rpsR (CD630DERM_36611): 30S ribosomal protein S18 [K02963]
  rpsS (CD630DERM_00770): 30S ribosomal protein S19 [K02965]
  rpsT (CD630DERM_24730): 30S ribosomal protein S20 [K02968]
  rpsU (CD630DERM_24461): 30S ribosomal protein S21 [K02970]
  rplA (CD630DERM_00620): 50S ribosomal protein L1 [K02863]
  rplB (CD630DERM_00760): 50S ribosomal protein L2 [K02886]
  rplC (CD630DERM_00730): 50S ribosomal protein L3 [K02906]
  rplD (CD630DERM_00740): 50S ribosomal protein L4 [K02926]
  rplE (CD630DERM_00840): 50S ribosomal protein L5 [K02931]
  rplF (CD630DERM_00860): 50S ribosomal protein L6 [K02933]
  rplL (CD630DERM_00640): 50S ribosomal protein L7/L12 [K02935]
  rplI (CD630DERM_36580): 50S ribosomal protein L9 [K02939]
  rplJ (CD630DERM_00630): 50S ribosomal protein L10 [K02864]
  rplK (CD630DERM_00610): 50S ribosomal protein L11 [K02867]
  rplM (CD630DERM_01040): 50S ribosomal protein L13 [K02871]
  rplN (CD630DERM_00820): 50S ribosomal protein L14 [K02874]
  rplO (CD630DERM_00890): 50S ribosomal protein L15 [K02876]
  rplP (CD630DERM_00800): 50S ribosomal protein L16 [K02878]
  rplQ (CD630DERM_00990): 50S ribosomal protein L17 [K02879]
  rplR (CD630DERM_00870): 50S ribosomal protein L18 [K02881]
  rplS (CD630DERM_12570): 50S ribosomal protein L19 [K02884]
  rplT (CD630DERM_06870): 50S ribosomal protein L20 [K02887]
  rplU (CD630DERM_11610): 50S ribosomal protein L21 [K02888]
  rplV (CD630DERM_00780): 50S ribosomal protein L22 [K02890]
  rplW (CD630DERM_00750): 50S ribosomal protein L23 [K02892]
  rplX (CD630DERM_00830): 50S ribosomal protein L24 [K02895]
  rpmA (CD630DERM_11630): 50S ribosomal protein L27 [K02899]
  rpmB (CD630DERM_25621): 50S ribosomal protein L28 [K02902]
  rpmC (CD630DERM_00801): 50S ribosomal protein L29 [K02904]
  rpmD (CD630DERM_00881): 50S ribosomal protein L30 [K02907]
  rpmE (CD630DERM_34861): 50S ribosomal protein L31 [K02909]
  rpmF (CD630DERM_11761): 50S ribosomal protein L32 [K02911]
  rpmG (CD630DERM_00581): 50S ribosomal protein L33 [K02913]
  rpmH (CD630DERM_36800): 50S ribosomal protein L34 [K02914]
  rpmI (CD630DERM_06860): 50S ribosomal protein L35 [K02916]
  rpmJ (CD630DERM_00941): 50S ribosomal protein L36 [K02919]
  16s_rRNA (CD630Derm_r0010): 16S ribosomal RNA [K01977]
  16s_rRNA (CD630Derm_r0390): 16S ribosomal RNA [K01977]
  16s_rRNA (CD630Derm_r0090): 16S ribosomal RNA [K01977]
  16s_rRNA (CD630Derm_r0310): 16S ribosomal RNA [K01977]
  16s_rRNA (CD630Derm_r0350): 16S ribosomal RNA [K01977]
  16s_rRNA (CD630Derm_r0040): 16S ribosomal RNA [K01977]
  16s_rRNA (CD630Derm_r0220): 16S ribosomal RNA [K01977]
  16s_rRNA (CD630Derm_r0120): 16S ribosomal RNA [K01977]
  16s_rRNA (CD630Derm_r0260): 16S ribosomal RNA [K01977]
  16s_rRNA (CD630Derm_r0190): 16S ribosomal RNA [K01977]
  16s_rRNA (CD630Derm_r0160): 16S ribosomal RNA [K01977]
  16S_rRNA (CD630Derm_r0061): 16S ribosomal RNA [K01977]
  23s_rRNA (CD630Derm_r0200): 23S ribosomal RNA [K01980]
  23s_rRNA (CD630Derm_r0340): 23S ribosomal RNA [K01980]
  23s_rRNA (CD630Derm_r0130): 23S ribosomal RNA [K01980]
  23s_rRNA (CD630Derm_r0230): 23S ribosomal RNA [K01980]
  23s_rRNA (CD630Derm_r0050): 23S ribosomal RNA [K01980]
  23s_rRNA (CD630Derm_r0100): 23S ribosomal RNA [K01980]
  23s_rRNA (CD630Derm_r0020): 23S ribosomal RNA [K01980]
  23s_rRNA (CD630Derm_r0070): 23S ribosomal RNA [K01980]
  23s_rRNA (CD630Derm_r0170): 23S ribosomal RNA [K01980]
  23s_rRNA (CD630Derm_r0300): 23S ribosomal RNA [K01980]
  23s_rRNA (CD630Derm_r0380): 23S ribosomal RNA [K01980]
  23s_rRNA (CD630Derm_r0270): 23S ribosomal RNA [K01980]
  5s_rRNA (CD630Derm_r0080): 5S ribosomal RNA [K01985]
  5s_rRNA (CD630Derm_r0210): 5S ribosomal RNA [K01985]
  5s_rRNA (CD630Derm_r0150): 5S ribosomal RNA [K01985]
  5s_rRNA (CD630Derm_r0250): 5S ribosomal RNA [K01985]
  5s_rRNA (CD630Derm_r0290): 5S ribosomal RNA [K01985]
  5s_rRNA (CD630Derm_r0330): 5S ribosomal RNA [K01985]
  5s_rRNA (CD630Derm_r0370): 5S ribosomal RNA [K01985]
  5s_rRNA (CD630Derm_r0060): 5S ribosomal RNA [K01985]
  5s_rRNA (CD630Derm_r0180): 5S ribosomal RNA [K01985]
  5s_rRNA (CD630Derm_r0030): 5S ribosomal RNA [K01985]
  5s_rRNA (CD630Derm_r0110): 5S ribosomal RNA [K01985]
